MGYG000313469.gff (ParkinsonLab/ChickenGIT_modeling): thiazole component of thiamine diphosphate biosynthesis II
Organism: an organism or community that the file does not name
3 reactions and 4 genes.

1. 1-Deoxy-D-xylulose-5-phosphate pyruvate-lyase (carboxylating), EC 2.2.1.7, 4.1.3.37
   H+ + Pyruvate + Glyceraldehyde3-phosphate -> CO2 + 1-deoxy-D-xylulose5-phosphate  (cytosol)
   Genes: MGYG000313469_22_14426_16147

2. RXN-9787, EC 2.8.1.7
   L-Cysteine + a [ThiI sulfur-carrier protein]-L-cysteine -> L-Alanine + a ThiI persulfide  (cytosol)
   Genes: MGYG000313469_136_1670_2836 or MGYG000313469_13_3534_4736 or MGYG000313469_97_3567_2386

3. RXN-9788, EC 2.8.1.7
   2 Reducedferredoxin + a ThiI persulfide + Adenylated-ThiS-Proteins -> AMP + 2 Oxidizedferredoxin + a [ThiI sulfur-carrier protein]-L-cysteine + C-terminal Gly-NH-CH(2)-C(O)SH residue  (cytosol)
   Genes: MGYG000313469_136_1670_2836 or MGYG000313469_13_3534_4736 or MGYG000313469_97_3567_2386